One subsystem of AGORA2 Clostridioides difficile M68, a genome-scale metabolic model of Clostridioides difficile M68, version 2.01: 18 reactions and 26 genes.

reaction | equation | compartment | EC | gene rule | PMID
dCMP deaminase irreversible | dCMP + H2O + H+ -> dUMP + Ammonium | cytosol | - | WP_009889849.1 or CDM68_RS17985 or KNZ77_RS17500 [WP_003421374.1] or CDM68_RS09775 | -
5-Nucleotidase (dUMP) | dUMP + H2O -> Deoxyuridine + phosphate | cytosol | 3.1.3.5, 3.1.3.89 | CDM68_RS13075 | -
dCTP aminohydrolase (dUMP-forming) | dCTP + 2 H2O -> dUMP + Ammonium + Diphosphate | cytosol | - | WP_004453686.1 or CDM68_RS12515 or WP_021365602.1 or CDM68_RS04275 | -
NAD dependent dihydoorotic acid dehydrogenase | (S)-dihydroorotate + NAD+ -> H+ + NADH + Orotate | cytosol | - | 699037.5.252_10.peg or 699037.5.253_11.peg | -
Dihydropyrimidinase (5, 6-Dihydrouracil) | 5,6-dihydrouracil + H2O -> N-carbamoyl-beta-alaninate + H+ | cytosol | 3.5.2.2 | WP_003429562.1 or WP_003429042.1 or CDM68_RS16425 or CDM68_RS10715 | -
DUTP Diphosphatase | dUTP + H2O -> dUMP + H+ + Diphosphate | cytosol | 3.6.1.-, 3.6.1.23, 3.6.1.9 | (CDM68_RS12330 or WP_003430840.1) or (CDM68_RS06650 or WP_021361830.1 or CDM68_RS15030 or WP_003429092.1) | -
5-Nucleotidase (dCMP) | dCMP + H2O -> Deoxycytidine + phosphate | cytosol | 3.1.3.5, 3.1.3.89 | CDM68_RS13075 | -
Deoxycytidine Deaminase | Deoxycytidine + H2O + H+ -> Deoxyuridine + Ammonium | cytosol | 3.5.4.5 | (CDM68_RS04275 or WP_021365602.1 or CDM68_RS12515 or WP_004453686.1) or CDM68_RS03990 | -
5-Nucleotidase (CMP) | CMP + H2O -> Cytidine + phosphate | cytosol | 3.1.3.5, 3.1.3.91 | CDM68_RS13075 | -
Cytidine Deaminase | Cytidine + H2O + H+ -> Ammonium + Uridine | cytosol | 3.5.4.5 | (WP_004453686.1 or CDM68_RS12515 or WP_021365602.1 or CDM68_RS04275) or CDM68_RS03990 | -
Pyrimidine-Nucleoside Phosphorylase (Uracil) | phosphate + Uridine <-> alpha-D-Ribose 1-phosphate + uracil | cytosol | 2.4.2.2, 2.4.2.3 | CDM68_RS06050 or WP_021387778.1 | -
pyrimidine nucleoside phosphorylase cytosine | cytosine + alpha-D-Ribose 1-phosphate <-> Cytidine + phosphate | cytosol | 2.4.2.2 | CDM68_RS06050 or WP_021387778.1 | -
5-Nucleotidase (dTMP) | dTMP + H2O -> phosphate + Thymidine | cytosol | 3.1.3.35, 3.1.3.5, 3.1.3.89 | CDM68_RS13075 | -
P1,P4-Bis(5-nucleosyl)-tetraphosphate nucleotidohydrolase | H2O + P1,P4-Bis(5-uridyl) tetraphosphate; UppppU <-> 2 H+ + UMP + UTP | cytosol | 3.6.1.17 | CDM68_RS12565 | -
5-Nucleotidase (UMP) | H2O + UMP -> phosphate + Uridine | cytosol | 3.1.3.5 | CDM68_RS13075 | -
5, 6-Dihydrouracil:NAD+ Oxidoreductase | 5,6-dihydrouracil + NAD+ -> H+ + NADH + uracil | cytosol | 1.3.1.1 | KNZ77_RS09095 [WP_003428643.1] | -
5, 6-Dihydrothymine:NAD+ Oxidoreductase | H+ + NADH + Thymine -> 5,6-dihydrothymine + NAD+ | cytosol | 1.3.1.1 | KNZ77_RS09095 [WP_003428643.1] | -
Dihydropyrimidinase (Dihydrothymine) | 5,6-dihydrothymine + H2O -> 3-Ureidoisobutyrate + H+ | cytosol | 3.5.2.2 | WP_003429562.1 or WP_003429042.1 or CDM68_RS16425 or CDM68_RS10715 | -

Subsystem: Pyrimidine catabolism